ModelinRefCondition_glyald (SystemsBioinformatics/cbmpy): Reactions with no subsystem
Organism: an organism or community that the file does not name
47 reactions.

1. BiomassLipid
   0.13211 Digalactosyl-diacylglycerol(n-C16) + 0.009757 Digalactosyl-diacylglycerol(n-C16_1) + 0.00226 Digalactosyl-diacylglycerol(n-C18_0) + 0.002953 Digalactosyl-diacylglycerol(n-C18_1) + 0.002953 Digalactosyl-diacylglycerol(n-C18_1) + 0.033727 Digalactosyl-diacylglycerol(n-C18_2) + 0.073361 Digalactosyl-diacylglycerol(n-C18_3) + 0.000963 Digalactosyl-diacylglycerol(n-C18_3) + 0.00398 Digalactosyl-diacylglycerol(n-C18_4) + 0.192938 1,2-Diacyl-3-beta-D-galactosyl-sn-glycerol (n-C16) + 0.01123 1,2-Diacyl-3-beta-D-galactosyl-sn-glycerol (n-C16_1) + 0.000497 1,2-Diacyl-3-beta-D-galactosyl-sn-glycerol (n-C18_0) + 0.004602 1,2-Diacyl-3-beta-D-galactosyl-sn-glycerol (n-C18_1) + 0.004602 1,2-Diacyl-3-beta-D-galactosyl-sn-glycerol (n-C18_1) + 0.061434 1,2-Diacyl-3-beta-D-galactosyl-sn-glycerol (n-C18_2) + 0.091587 1,2-Diacyl-3-beta-D-galactosyl-sn-glycerol (n-C18_3) + 0.00046 1,2-Diacyl-3-beta-D-galactosyl-sn-glycerol (n-C18_3) + 0.002761 1,2-Diacyl-3-beta-D-galactosyl-sn-glycerol (n-C18_4) + 0.05087 Phosphatidylglycerol (dihexadecanoyl, n-C16_0) + 0.000867 Phosphatidylglycerol (dihexadec-9-enoyl, n-C16_1) + 0.001744 Phosphatidylglycerol (dioctadecanoyl, n-C18_0) + 0.003246 Phosphatidylglycerol (dioctadec-9-enoyl, n-C18_1) + 0.003246 Phosphatidylglycerol (dioctadec-enoyl, n-C18_1) + 0.032967 Phosphatidylglycerol (dioctadec-9-12-dienoyl, n-C18_2) + 6e-06 Phosphatidylglycerol (dioctadec-6-9-12-trienoyl, n-C18_3) + 0.008236 Phosphatidylglycerol (dioctadec-9-12-15-trienoyl, n-C18_3) + 6e-06 Phosphatidylglycerol (dioctadec-6-9-12-15-tetraenoyl, n-C18_4) + 0.151958 Sulfoquinovosyldiacylglycerol (n-C16_0) + 0.017555 Sulfoquinovosyldiacylglycerol (n-C16_1) + 0.003336 Sulfoquinovosyldiacylglycerol (n-C18_0) + 0.01952 Sulfoquinovosyldiacylglycerol (n-C18_1) + 0.01952 Sulfoquinovosyldiacylglycerol (n-C18_1) + 0.051887 Sulfoquinovosyldiacylglycerol (n-C18_2) + 0.001606 Sulfoquinovosyldiacylglycerol (n-C18_3) + 0.002224 Sulfoquinovosyldiacylglycerol (n-C18_3) + 6e-06 Sulfoquinovosyldiacylglycerol (n-C18_4) -> Biomass Lipid  (cytosol)

2. BiomassMixo
   4.60008 Biomass Protein [cytosol] + 0.100827 Biomass DNA [cytosol] + 0.530238 Biomass RNA [cytosol] + 0.025228 Biomass Peptidoglycan [periplasm] + 0.025228 Biomass LPS [cytosol] + 0.157195 Biomass Lipid [cytosol] + 0.0684302 Biomass Soluble Pool [cytosol] + 0.232742 Biomass Ion [cytosol] + 0.0109472 Biomass Pigment [cytosol] + 16.8801 ATP [cytosol] + 12.28 H2O [cytosol] -> 16.8801 ADP [cytosol] + 16.8801 H+ [cytosol] + 16.8725 Phosphate [cytosol]

3. BiomassHetero
   4.60008 Biomass Protein [cytosol] + 0.100827 Biomass DNA [cytosol] + 0.530238 Biomass RNA [cytosol] + 0.025228 Biomass Peptidoglycan [periplasm] + 0.025228 Biomass LPS [cytosol] + 0.157195 Biomass Lipid [cytosol] + 0.0684302 Biomass Soluble Pool [cytosol] + 0.232742 Biomass Ion [cytosol] + 0.0109472 Biomass Pigment [cytosol] + 17.7001 ATP [cytosol] + 13.1 H2O [cytosol] -> 17.7001 ADP [cytosol] + 17.7001 H+ [cytosol] + 17.6925 Phosphate [cytosol]

4. BiomassAuto
   4.60008 Biomass Protein [cytosol] + 0.100827 Biomass DNA [cytosol] + 0.530238 Biomass RNA [cytosol] + 0.025228 Biomass Peptidoglycan [periplasm] + 0.025228 Biomass LPS [cytosol] + 0.157195 Biomass Lipid [cytosol] + 0.0684302 Biomass Soluble Pool [cytosol] + 0.232742 Biomass Ion [cytosol] + 0.0109472 Biomass Pigment [cytosol] + 0.21031 Biomass Glycogen [cytosol] + 31.8401 ATP [cytosol] + 27.24 H2O [cytosol] -> 31.8401 ADP [cytosol] + 31.8401 H+ [cytosol] + 31.8325 Phosphate [cytosol]

5. BiomassGlycogen
   Glycogen -> Biomass Glycogen  (cytosol)

6. DNA (cytosine-5-)-methyltransferase (DNAMT_syn)
   S-Adenosyl-L-methionine + DNA -> H+ + S-Adenosyl-L-homocysteine + DNA 5-methylcytosine  (cytosol)

7. hydroxypyruvate reductase (NADH) (HPYRR2_syn)
   H+ + NADH + Hydroxypyruvate -> NAD+ + (R)-Glycerate  (cytosol)

8. aldehyde dehydrogenase (acetaldehyde, NAD) (ALDD2xr)
   NAD+ + H2O + Acetaldehyde <-> 2 H+ + NADH + Acetate  (cytosol)

9. ornithine transacetylase reversible (ORNTACr)
   L-Glutamate + N2-Acetyl-L-ornithine <-> N-Acetyl-L-glutamate + Ornithine  (cytosol)

10. MNXR6118
   dTDPglucose <-> dTDPgalactose  (cytosol)

11. MNXR33817
   CTP + D-Glucose 1-phosphate + H+ -> CDPglucose + Diphosphate  (cytosol)

12. acetohydroxy acid isomeroreductase (KARA1i)
   H+ + NADPH + (S)-2-Acetolactate -> NADP+ + (R)-2,3-Dihydroxy-3-methylbutanoate  (cytosol)

13. acetyl-CoA carboxylase, reversible reaction (ACCOACr)
   ATP + Acetyl-CoA + Bicarbonate <-> ADP + H+ + Malonyl-CoA + Phosphate  (cytosol)

14. BiomassSolubleP
   0.309673 Chlorophyll a + 0.0032588 5-Methyltetrahydrofolate + 0.000782257 Undecaprenyl diphosphate + 0.0985574 Spermidine + 0.0240303 Phylloquinone + 0.00143602 Succinyl-CoA + 0.00326318 5,10-Methylenetetrahydrofolate + 0.0032588 Reduced glutathione + 0.0032588 Heme O + 0.0032588 Heme A + 0.00326362 Protoheme + 0.00326318 FAD + 0.0032588 S-Adenosyl-L-methionine + 0.000652738 NADH + 0.0261098 NAD+ + 0.0048955 NADPH + 0.00163188 NADP+ + 0.00407715 Acetyl-CoA + 0.000456918 Malonyl-CoA + 0.00244775 CoA + 0.00326362 Riboflavin + 0.0032588 Adenosylcobalamin + 0.486189 Putrescine + 0.0032588 10-Formyltetrahydrofolate + 0.00326362 5,6,7,8-Tetrahydrofolate + 0.0032588 chorismate -> Biomass Soluble Pool  (cytosol)

15. B-ketotiolase (BKTIO_syn)
   2 Acetyl-CoA -> Acetoacetyl-CoA + CoA  (cytosol)

16. thiamine-phosphate kinase (TMPKr)
   ATP + Thiamin monophosphate <-> ADP + Thiamine diphosphate  (cytosol)

17. MNXR7081
   5-Guanidino-2-oxopentanoate -> 4-Guanidinobutanal + CO2  (cytosol)

18. 1-(5-phosphoribosyl)-5-[(5-phosphoribosylamino)methylideneamino)imidazole-4-carboxamide isomerase (irreversible) (PRMICIi)
   1-(5-Phosphoribosyl)-5-[(5-phosphoribosylamino)methylideneamino]imidazole-4-carboxamide -> 5-[(5-phospho-1-deoxyribulos-1-ylamino)methylideneamino]-1-(5-phosphoribosyl)imidazole-4-carboxamide  (cytosol)

19. ferredoxin_thioredoxin reductase (FTR), EC 1.8.7.2
   2 H+ + 2 Reduced ferredoxin + Oxidized thioredoxin -> 2 Oxidized ferredoxin + Reduced thioredoxin  (cytosol)

20. 23BDD
   R-Acetoin + NADPH + H+ <-> NADP+ + butane-2,3-diol  (cytosol)

21. ketol-acid reductoisomerase (2-Aceto-2-hydroxybutanoate) (KARA2i)
   H+ + NADPH + (S)-2-Aceto-2-hydroxybutanoate -> NADP+ + (R)-2,3-Dihydroxy-3-methylpentanoate  (cytosol)

22. MNXR15637
   5,10-Methenyltetrahydrofolate + N1-(5-Phospho-D-ribosyl)glycinamide + H2O -> 2 H+ + 5,6,7,8-Tetrahydrofolate + N2-Formyl-N1-(5-phospho-D-ribosyl)glycinamide  (cytosol)

23. MNXR33992
   H2O + L-Glutamate + H+ + 2,3,4,5-Tetrahydrodipicolinate -> LL-2,6-Diaminoheptanedioate + 2-Oxoglutarate  (cytosol)

24. ACONT1
   Citrate <-> H2O + cis-Aconitate  (cytosol)

25. ACONT2
   cis-Aconitate + H2O <-> Isocitrate  (cytosol)

26. shikimate dehydrogenase (SHK3D)
   H+ + NADPH + 3-Dehydroshikimate -> NADP+ + Shikimate  (cytosol)

27. Glycolate oxidase (nadh) (GLYCTO_syn)
   NAD+ + Glycolate -> H+ + NADH + Glyoxylate  (cytosol)

28. serine-glyoxilate aminotransferase(2) (SPT_syn2)
   L-Alanine + Glyoxylate <-> Pyruvate + Glycine  (cytosol)

29. BiomassProtein
   0.0849442 L-Alanine + 0.050423 L-Arginine + 0.0405602 L-Asparagine + 0.050323 L-Aspartate + 0.00996374 L-Cysteine + 0.0556556 L-Glutamine + 0.0605881 L-Glutamate + 0.0738726 Glycine + 0.018619 L-Histidine + 0.0628011 L-Isoleucine + 0.114131 L-Leucine + 0.0418688 L-Lysine + 0.0196255 L-Methionine + 0.040158 L-Phenylalanine + 0.0513274 L-Proline + 0.0580707 L-Serine + 0.0549512 L-Threonine + 0.0154991 L-Tryptophan + 0.0291865 L-Tyrosine + 0.0674315 L-Valine + 4.32 ATP + 4.32 H2O -> 4.32 ADP + 4.32 Phosphate + 4.32 H+ + Biomass Protein  (cytosol)

30. L-alanine dehydrogenase (ALAD_syn)
   H+ + NADH + Pyruvate + Ammonium -> NAD+ + H2O + L-Alanine  (cytosol)

31. Acetyl-CoA ACP transacylase (ACOATA_syn)
   acyl carrier protein + Acetyl-CoA <-> CoA + Acetyl-ACP  (cytosol)

32. Glucose-6-phosphate isomerase (2) (PGI2)
   D-Glucose 6-phosphate <-> D-Fructose 6-phosphate  (cytosol)

33. protochlorophyllide oxidoreductase (POR)
   H+ + NADPH + Protochlorophyllide -> NADP+ + Chlorophyllide a  (cytosol)

34. BiomassIon
   0.726986 potassium + 0.0488094 Ammonium + 0.0325395 magnesium + 0.0193863 Calcium + 0.0292857 Fe2+ + 0.0292857 Fe3+ + 0.0129242 Cu2+ + 0.0130144 Mn2+ + 0.0130157 Molybdate + 0.0130157 Co2+ + 0.0129242 Zinc + 0.0162712 Sulfate + 0.0162712 Phosphate + 0.0162712 Sodium -> Biomass Ion  (cytosol)

35. dihydoorotic acid dehydrogenase (DHORD)
   O2 + (S)-Dihydroorotate <-> Hydrogen peroxide + Orotate  (cytosol)

36. threonine-phosphate synthase (THRPS)
   ATP + L-Threonine -> ADP + H+ + L-Threonine O-3-phosphate  (cytosol)

37. 3-phosphoshikimate 1-carboxyvinyltransferase, irreversible (PSCVTi)
   Phosphoenolpyruvate + Shikimate 5-phosphate -> Phosphate + 5-O-(1-Carboxyvinyl)-3-phosphoshikimate  (cytosol)

38. BiomassDNA
   0.260952 dATP + 0.23825 dCTP + 0.238944 dGTP + 0.261854 dTTP + 3.36 ATP + 3.36 H2O -> 3.36 ADP + 3.36 Phosphate + 3.36 H+ + Diphosphate + Biomass DNA  (cytosol)

39. L-Arginine deiminase (ARGD)
   H2O + L-Arginine -> Ammonium + L-Citrulline  (cytosol)

40. BiomassRNA
   2.66686 ATP + 0.259035 UTP + 0.234046 CTP + 0.250058 GTP + 2.41 H2O -> 2.41 ADP + 2.41 Phosphate + 2.41 H+ + Diphosphate + Biomass RNA  (cytosol)

41. O-Acetyl-L-homoserine acetate-lyase (adding methanethiol) (METACH)
   Hydrogen sulfide + O Acetyl L homoserine -> H+ + Acetate + L-Homocysteine  (cytosol)

42. BiomassLPS
   Lipid A Disaccharide -> Biomass LPS  (cytosol)

43. 3-hydroxyisobutyrate dehydrogenase (HIBD_syn)
   NAD+ + 3-Hydroxy-2-methylpropanoate -> H+ + NADH + (S)-Methylmalonate semialdehyde  (cytosol)

44. BiomassPigment
   0.147453 gamma-Carotene + 0.31261 beta-Carotene + 0.265419 Zeaxanthin + 0.230031 Echinenone + 0.00132253 gamma-Tocopherol + 0.0240463 alpha-Tocopherol + 0.0204399 delta-Tocopherol + 0.00132253 beta-Tocopherol -> Biomass Pigment  (cytosol)

45. deoxyadenylate kinase (ADK_syn)
   ATP + dAMP <-> ADP + dADP  (cytosol)

46. glyceraldehyde-3-phosphate dehydrogenase (GAPDi)
   NAD+ + Phosphate + Glyceraldehyde 3-phosphate -> H+ + NADH + 3-Phospho-D-glyceroyl phosphate  (cytosol)

47. dethiobiotin synthase (DBTSr)
   ATP + CO2 + 7,8-Diaminononanoate <-> ADP + 3 H+ + Phosphate + Dethiobiotin  (cytosol)